A KEGG organism pathway
Organism: Roseburia intestinalis XB6B4 (Prokaryotes > Bacteria > Clostridia > Roseburia) (part 4 of 5)
Derived from the reference map by orthology, which does not show that the pathway is active here.

Further reactions:
  L-Cysteate <=> 3-Sulfopyruvate. L-Cysteate + 2-Oxoglutarate <=> 3-Sulfopyruvate + L-Glutamate (R02433, EC 2.6.1.1). Catalysed by aspartate aminotransferase: RO1_26550.
  D-Alanine <=> D-Alanyl-D-alanine. ATP + 2 D-Alanine <=> ADP + Orthophosphate + D-Alanyl-D-alanine (R01150, EC 6.3.2.4). Catalysed by D-alanine-D-alanine ligase: RO1_38160.
  3-Sulfinylpyruvate <=> 3-Sulfino-L-alanine. 3-Sulfino-L-alanine + 2-Oxoglutarate <=> 3-Sulfinylpyruvate + L-Glutamate (R02619, EC 2.6.1.1). Catalysed by aspartate aminotransferase: RO1_26550.
  L-Cysteine + [Enzyme]-cysteine <=> [Enzyme]-S-sulfanylcysteine. [Enzyme]-cysteine + L-Cysteine <=> [Enzyme]-S-sulfanylcysteine + L-Alanine (R07460, EC 2.8.1.7). Catalysed by cysteine desulfurase: RO1_07430, RO1_42280.
  Mercaptopyruvate <=> L-Cysteine. L-Cysteine + 2-Oxoglutarate <=> Mercaptopyruvate + Glutamate (R00896, EC 2.6.1.1). Catalysed by aspartate aminotransferase: RO1_26550.
  Phosphoenolpyruvate <=> Pyruvate. Nucleoside triphosphate + Pyruvate <=> NDP + Phosphoenolpyruvate (R02320, EC 2.7.1.40). Catalysed by pyruvate kinase: RO1_02930.
  Oxaloacetate <=> L-Aspartate. L-Aspartate + H2O + Oxygen <=> Oxaloacetate + Ammonia + Hydrogen peroxide (R00357, EC 1.4.3.16). Catalysed by L-aspartate oxidase: RO1_13880.
  Oxaloacetate <=> Pyruvate. Oxaloacetate + 2 Sodium cation <=> Pyruvate + CO2 + 2 Sodium cation (R12212, EC 7.2.4.2). Catalysed by oxaloacetate decarboxylase (Na+ extruding) subunit alpha: RO1_15610; carboxybiotin decarboxylase: RO1_15620.
  L-Threonine O-3-phosphate <=> D-1-Aminopropan-2-ol O-phosphate. L-Threonine O-3-phosphate <=> D-1-Aminopropan-2-ol O-phosphate + CO2 (R06530, EC 4.1.1.81). Catalysed by threonine-phosphate decarboxylase: RO1_08340, RO1_09020.
  5'-Methylthioadenosine <=> 5'-S-Methyl-5'-thioinosine. 5'-Methylthioadenosine + H2O <=> 5'-S-Methyl-5'-thioinosine + Ammonia (R09660, EC 3.5.4.31). Catalysed by 5-methylthioadenosine/S-adenosylhomocysteine deaminase: RO1_10920.
  2-Methylpropanoyl-CoA <=> 2-Methylprop-2-enoyl-CoA. 2-Methylpropanoyl-CoA + Acceptor <=> 2-Methylprop-2-enoyl-CoA + Reduced acceptor (R02661, EC 1.3.8.1). Catalysed by butyryl-CoA dehydrogenase: RO1_16590.
  Mandelonitrile <=> Prunasin. Prunasin + H2O <=> Mandelonitrile + D-Glucose (R02558, EC 3.2.1.21). Catalysed by beta-glucosidase: RO1_03390, RO1_03610, RO1_07030, RO1_07090, RO1_07100, RO1_10350, RO1_19090, RO1_24560, RO1_26300, RO1_35910, RO1_35980, RO1_36000, RO1_36010, RO1_41100, RO1_41110, RO1_41410; beta-glucosidase: RO1_18130.
  Prunasin <=> Amygdalin. Prunasin + D-Glucose <=> Amygdalin + H2O (R02985, EC 3.2.1.21). Catalysed by beta-glucosidase: RO1_03390, RO1_03610, RO1_07030, RO1_07090, RO1_07100, RO1_10350, RO1_19090, RO1_24560, RO1_26300, RO1_35910, RO1_35980, RO1_36000, RO1_36010, RO1_41100, RO1_41110, RO1_41410; beta-glucosidase: RO1_18130.
  Isoquercitrin <=> Rutin. Rutin + H2O <=> Isoquercitrin + beta-L-Rhamnose (R13063, EC 3.2.1.40). Catalysed by alpha-L-rhamnosidase: RO1_07080, RO1_35930, RO1_35950.
  Quercetin <=> Isoquercitrin. Isoquercitrin + H2O <=> Quercetin + beta-D-Glucose (R13065, EC 3.2.1.21). Catalysed by beta-glucosidase: RO1_03390, RO1_03610, RO1_07030, RO1_07090, RO1_07100, RO1_10350, RO1_19090, RO1_24560, RO1_26300, RO1_35910, RO1_35980, RO1_36000, RO1_36010, RO1_41100, RO1_41110, RO1_41410; beta-glucosidase: RO1_18130.
  Glycerone phosphate <=> Methylglyoxal. Glycerone phosphate <=> Methylglyoxal + Orthophosphate (R01016, EC 4.2.3.3). Catalysed by methylglyoxal synthase: RO1_11260, RO1_14520, RO1_28160.
  D-Fructose 6-phosphate <=> D-Fructose 1,6-bisphosphate. Diphosphate + D-Fructose 6-phosphate <=> Orthophosphate + D-Fructose 1,6-bisphosphate (R00764, EC 2.7.1.90). Catalysed by ATP-dependent phosphofructokinase / diphosphate-dependent phosphofructokinase: RO1_01220, RO1_04120.
  GTP <=> Guanosine 3'-diphosphate 5'-triphosphate. ATP + GTP <=> AMP + Guanosine 3'-diphosphate 5'-triphosphate (R00429, EC 2.7.6.5). Catalysed by GTP diphosphokinase / guanosine-3',5'-bis(diphosphate) 3'-diphosphatase: RO1_21850; GTP pyrophosphokinase: RO1_01410, RO1_25900, RO1_27030.
  Guanosine 3'-diphosphate 5'-triphosphate <=> Guanosine 3',5'-bis(diphosphate). Guanosine 3'-diphosphate 5'-triphosphate + H2O <=> Guanosine 3',5'-bis(diphosphate) + Orthophosphate (R03409, EC 3.6.1.11, 3.6.1.40). Catalysed by exopolyphosphatase / guanosine-5'-triphosphate,3'-diphosphate pyrophosphatase: RO1_09920.
  Guanosine 3',5'-bis(diphosphate) <=> GDP. Guanosine 3',5'-bis(diphosphate) + H2O <=> GDP + Diphosphate (R00336, EC 3.1.7.2). Catalysed by GTP diphosphokinase / guanosine-3',5'-bis(diphosphate) 3'-diphosphatase: RO1_21850.
  GDP <=> GTP. GTP + Pyruvate <=> GDP + Phosphoenolpyruvate (R00430, EC 2.7.1.40). Catalysed by pyruvate kinase: RO1_02930.
  Xanthosine 5'-phosphate <=> Xanthosine. Xanthosine 5'-phosphate + H2O <=> Xanthosine + Orthophosphate (R02719, EC 3.1.3.5). Catalysed by 5'/3'-nucleotidase: RO1_31700; 5'-nucleotidase / UDP-sugar diphosphatase: RO1_31790.
  Xanthosine <=> Xanthine. Xanthosine + Orthophosphate <=> Xanthine + alpha-D-Ribose 1-phosphate (R02297, EC 2.4.2.1). Catalysed by purine-nucleoside phosphorylase: RO1_10910.
  dGTP <=> dGMP. dGTP + H2O <=> dGMP + Diphosphate (R01855, EC 3.6.1.-). Catalysed by XTP/dITP diphosphohydrolase: RO1_20320.
  dGTP <=> Deoxyguanosine. dGTP + H2O <=> Deoxyguanosine + Triphosphate (R01856, EC 3.1.5.1). Catalysed by dGTPase: RO1_39240.
  Deoxyguanosine <=> dGMP. dGMP + H2O <=> Deoxyguanosine + Orthophosphate (R01968, EC 3.1.3.5). Catalysed by 5'/3'-nucleotidase: RO1_31700; 5'-nucleotidase / UDP-sugar diphosphatase: RO1_31790.
  Deoxyguanosine <=> Guanine. Deoxyguanosine + Orthophosphate <=> Guanine + 2-Deoxy-D-ribose 1-phosphate (R01969, EC 2.4.2.1). Catalysed by purine-nucleoside phosphorylase: RO1_10910.
  GTP <=> dGTP. GTP + Formate <=> dGTP + CO2 + H2O (R11633, EC 1.1.98.6). Catalysed by ribonucleoside-triphosphate reductase (formate): RO1_39080.
  Dihydrofolate <=> Folate. Dihydrofolate + NAD+ <=> Folate + NADH + H+ (R02235, EC 1.5.1.3). Catalysed by dihydrofolate reductase: RO1_17140.
  Folate <=> Tetrahydrofolate. Tetrahydrofolate + 2 NAD+ <=> Folate + 2 NADH + 2 H+ (R00937, EC 1.5.1.3). Catalysed by dihydrofolate reductase: RO1_17140.
  Folinic acid <=> 5,10-Methenyltetrahydrofolate. ATP + Folinic acid + H+ <=> ADP + Orthophosphate + 5,10-Methenyltetrahydrofolate (R02301, EC 6.3.3.2). Catalysed by 5-formyltetrahydrofolate cyclo-ligase: RO1_13310.
  Tetrahydrofolate <=> 10-Formyltetrahydrofolate. L-Methionyl-tRNA + 10-Formyltetrahydrofolate <=> Tetrahydrofolate + N-Formylmethionyl-tRNA (R03940, EC 2.1.2.9). Catalysed by methionyl-tRNA formyltransferase: RO1_39390.
  Tetrahydrofolate <=> 5,10-Methenyltetrahydrofolate. 5'-Phosphoribosylglycinamide + 5,10-Methenyltetrahydrofolate + H2O <=> 5'-Phosphoribosyl-N-formylglycinamide + Tetrahydrofolate (R04326, EC 2.1.2.2). Catalysed by phosphoribosylglycinamide formyltransferase 1: RO1_17710.
  Folate <=> Tetrahydrofolate. Tetrahydrofolate + 2 NADP+ <=> Folate + 2 NADPH + 2 H+ (R00940, EC 1.5.1.3). Catalysed by dihydrofolate reductase: RO1_17140.
  Dihydrofolate <=> Folate. Dihydrofolate + NADP+ <=> Folate + NADPH + H+ (R02236, EC 1.5.1.3). Catalysed by dihydrofolate reductase: RO1_17140.
  L-Methionine <=> Methanethiol. O-Acetyl-L-homoserine + Methanethiol <=> L-Methionine + Acetate (R00651, EC 2.5.1.49). Catalysed by O-acetylhomoserine (thiol)-lyase: RO1_36140, RO1_42300.
  Thiosulfate <=> Sulfite. Thiosulfate + Cyanide ion <=> Sulfite + Thiocyanate (R01931, EC 2.8.1.1). Catalysed by thiosulfate sulfurtransferase: RO1_20280.
  Adenosine <=> Adenine. Adenosine + Orthophosphate <=> Adenine + alpha-D-Ribose 1-phosphate (R01561, EC 2.4.2.1). Catalysed by purine-nucleoside phosphorylase: RO1_10910.
  dATP <=> dADP. dATP + Pyruvate <=> dADP + Phosphoenolpyruvate (R01138, EC 2.7.1.40). Catalysed by pyruvate kinase: RO1_02930.
  dADP <=> dAMP. ATP + dAMP <=> ADP + dADP (R01547, EC 2.7.4.3). Catalysed by adenylate kinase: RO1_02100.
  dAMP <=> Deoxyadenosine. dAMP + H2O <=> Deoxyadenosine + Orthophosphate (R02088, EC 3.1.3.5). Catalysed by 5'/3'-nucleotidase: RO1_31700; 5'-nucleotidase / UDP-sugar diphosphatase: RO1_31790.
  Deoxyadenosine <=> Adenine. Deoxyadenosine + Orthophosphate <=> Adenine + 2-Deoxy-D-ribose 1-phosphate (R02557, EC 2.4.2.1). Catalysed by purine-nucleoside phosphorylase: RO1_10910.
  ATP <=> dATP. ATP + Formate <=> dATP + CO2 + H2O (R11634, EC 1.1.98.6). Catalysed by ribonucleoside-triphosphate reductase (formate): RO1_39080.
  Sulfite <=> Hydrogen sulfide. Sulfite + 3 NADH + 3 H+ <=> Hydrogen sulfide + 3 NAD+ + 3 H2O (R10146). Catalysed by anaerobic sulfite reductase subunit C: RO1_41700.
  Hypoxanthine <=> Adenine. Adenine + H2O <=> Hypoxanthine + Ammonia (R01244, EC 3.5.4.2). Catalysed by adenine deaminase: RO1_17930.
  Hypoxanthine <=> Deoxyinosine. Deoxyinosine + Orthophosphate <=> Hypoxanthine + 2-Deoxy-D-ribose 1-phosphate (R02748, EC 2.4.2.1). Catalysed by purine-nucleoside phosphorylase: RO1_10910.
  Dimethylallyl diphosphate <=> tRNA containing 6-isopentenyladenosine. Dimethylallyl diphosphate + tRNA adenine <=> Diphosphate + tRNA containing 6-isopentenyladenosine (R01122, EC 2.5.1.75). Catalysed by tRNA dimethylallyltransferase: RO1_14630.
  2-Oxobutanoate <=> Propanoyl-CoA. 2 Oxidized ferredoxin + 2-Oxobutanoate + CoA <=> 2 Reduced ferredoxin + Propanoyl-CoA + CO2 + 2 H+ (R01199, EC 1.2.7.1). Catalysed by pyruvate ferredoxin oxidoreductase alpha subunit: RO1_00510; pyruvate ferredoxin oxidoreductase gamma subunit: RO1_00520.
  2-Oxobutanoate <=> Propanoyl-CoA. 2-Oxobutanoate + CoA <=> Propanoyl-CoA + Formate (R06987, EC 2.3.1.54). Catalysed by formate C-acetyltransferase: RO1_38100.
  D-Fructose <=> D-Fructose 6-phosphate. ATP + D-Fructose <=> ADP + D-Fructose 6-phosphate (R00760, EC 2.7.1.4). Catalysed by fructokinase: RO1_31290.
  D-Fructose 1-phosphate <=> Glycerone phosphate. D-Fructose 1-phosphate <=> Glycerone phosphate + D-Glyceraldehyde (R02568, EC 4.1.2.13). Catalysed by fructose-bisphosphate aldolase, class II: RO1_24870.
  D-Fructose 1-phosphate <=> D-Fructose 1,6-bisphosphate. ATP + D-Fructose 1-phosphate <=> ADP + D-Fructose 1,6-bisphosphate (R13203, EC 2.7.1.56). Catalysed by 1-phosphofructokinase: RO1_31620.
  D-Fructose <=> D-Fructose 1-phosphate. Protein N(pi)-phospho-L-histidine + D-Fructose <=> Protein histidine + D-Fructose 1-phosphate (R03232, EC 2.7.1.202). Catalysed by fructose PTS system EIIBC or EIIC component: RO1_31630.
  alpha-D-Glucose <=> beta-D-Glucose (R01602, EC 5.1.3.3). Catalysed by aldose 1-epimerase: RO1_27610, RO1_31390.
  beta-D-Glucose <=> beta-D-Glucose 6-phosphate. ATP + beta-D-Glucose <=> ADP + beta-D-Glucose 6-phosphate (R01600, EC 2.7.1.2). Catalysed by glucokinase: RO1_41270, RO1_41480.
  alpha-D-Glucose <=> Dextrin. Dextrin + H2O <=> D-Glucose + Dextrin (R01791, EC 3.2.1.10). Catalysed by oligo-1,6-glucosidase: RO1_09750, RO1_25660, RO1_31270.
  CTP <=> CMP. CTP + H2O <=> CMP + Diphosphate (R00515, EC 3.6.1.-). Catalysed by nucleoside triphosphate pyrophosphatase: RO1_04590.
  CMP <=> Cytidine. CMP + H2O <=> Cytidine + Orthophosphate (R00511, EC 3.1.3.5). Catalysed by 5'/3'-nucleotidase: RO1_31700; 5'-nucleotidase / UDP-sugar diphosphatase: RO1_31790.
  Cytidine <=> Uridine. Cytidine + H2O <=> Uridine + Ammonia (R01878, EC 3.5.4.5). Catalysed by cytidine deaminase: RO1_15310.
  Cytidine <=> Cytosine. Cytidine + Orthophosphate <=> Cytosine + alpha-D-Ribose 1-phosphate (R02296, EC 2.4.2.2). Catalysed by pyrimidine-nucleoside phosphorylase: RO1_14760.
  CMP <=> Cytidine. ATP + Cytidine <=> ADP + CMP (R00513, EC 2.7.1.48). Catalysed by uridine kinase: RO1_12620, RO1_39280.
  CMP <=> Cytidine. UTP + Cytidine <=> UDP + CMP (R00516). Catalysed by uridine kinase: RO1_12620, RO1_39280.
  CMP <=> Cytidine. GTP + Cytidine <=> GDP + CMP (R00517, EC 2.7.1.48). Catalysed by uridine kinase: RO1_12620, RO1_39280.
  CMP <=> Cytidine. dATP + Cytidine <=> dADP + CMP (R01548). Catalysed by uridine kinase: RO1_12620, RO1_39280.
  CMP <=> Cytidine. dGTP + Cytidine <=> dGDP + CMP (R02091). Catalysed by uridine kinase: RO1_12620, RO1_39280.
  CMP <=> Cytidine. dCTP + Cytidine <=> dCDP + CMP (R02371). Catalysed by uridine kinase: RO1_12620, RO1_39280.
  CMP <=> Cytidine. dUTP + Cytidine <=> dUDP + CMP (R02372). Catalysed by uridine kinase: RO1_12620, RO1_39280.
  CDP <=> CMP. ATP + CMP <=> ADP + CDP (R00512, EC 2.7.4.25). Catalysed by CMP/dCMP kinase: RO1_14400, RO1_15570.
  dUMP <=> dCMP. dCMP + H2O <=> dUMP + Ammonia (R01663, EC 3.5.4.12). Catalysed by dCMP deaminase: RO1_31430.
  dUTP <=> UTP. UTP + Formate <=> dUTP + CO2 + H2O (R11635, EC 1.1.98.6). Catalysed by ribonucleoside-triphosphate reductase (formate): RO1_39080.
  CTP <=> dCTP. CTP + Formate <=> dCTP + CO2 + H2O (R11636, EC 1.1.98.6). Catalysed by ribonucleoside-triphosphate reductase (formate): RO1_39080.
  Glutaconyl-1-CoA <=> Crotonoyl-CoA. Glutaconyl-1-CoA <=> Crotonoyl-CoA + CO2 (R03028, EC 1.3.8.6, 7.2.4.5). Catalysed by carboxybiotin decarboxylase: RO1_15620.
  L-Serine <=> Dehydroalanine. L-Serine <=> Dehydroalanine + H2O (R00590, EC 4.3.1.17). Catalysed by L-serine dehydratase: RO1_42650, RO1_42660.
  L-Serine <=> 5,10-Methylenetetrahydromethanopterin. L-Serine + 5,6,7,8-Tetrahydromethanopterin <=> 5,10-Methylenetetrahydromethanopterin + Glycine + H2O (R09099, EC 2.1.2.1). Catalysed by glycine hydroxymethyltransferase: RO1_04060.
  Chitobiose <=> N-Acetyl-D-glucosamine. Chitobiose + H2O <=> 2 N-Acetyl-D-glucosamine (R00022, EC 3.2.1.52). Catalysed by beta-N-acetylhexosaminidase: RO1_03500, RO1_17480; hexosaminidase: RO1_41420.
  Chitobiose <=> N-Acetyl-alpha-D-glucosamine 1-phosphate. Chitobiose + Orthophosphate <=> N-Acetyl-D-glucosamine + N-Acetyl-alpha-D-glucosamine 1-phosphate (R09942, EC 2.4.1.280). Catalysed by N,N'-diacetylchitobiose phosphorylase: RO1_08790.
  Hydroxyproline <=> L-1-Pyrroline-3-hydroxy-5-carboxylate. Hydroxyproline + NAD+ <=> L-1-Pyrroline-3-hydroxy-5-carboxylate + NADH + H+ (R03291, EC 1.5.1.2). Catalysed by pyrroline-5-carboxylate reductase: RO1_21240.
  Hydroxyproline <=> L-1-Pyrroline-3-hydroxy-5-carboxylate. Hydroxyproline + NADP+ <=> L-1-Pyrroline-3-hydroxy-5-carboxylate + NADPH + H+ (R03293, EC 1.5.1.2). Catalysed by pyrroline-5-carboxylate reductase: RO1_21240.
  alpha-D-Ribose 1-phosphate <=> D-Ribose 5-phosphate (R01057, EC 5.4.2.2, 5.4.2.7). Catalysed by phosphoglucomutase: RO1_18010, RO1_37000; phosphopentomutase: RO1_12100.
  UMP <=> UTP. UTP + H2O <=> UMP + Diphosphate (R00662, EC 3.6.1.-). Catalysed by nucleoside triphosphate pyrophosphatase: RO1_04590.
  UMP <=> Uridine. UMP + H2O <=> Uridine + Orthophosphate (R00963, EC 3.1.3.5). Catalysed by 5'/3'-nucleotidase: RO1_31700; 5'-nucleotidase / UDP-sugar diphosphatase: RO1_31790.
  UMP <=> Uracil. UMP + Diphosphate <=> Uracil + 5-Phospho-alpha-D-ribose 1-diphosphate (R00966, EC 2.4.2.9). Catalysed by uracil phosphoribosyltransferase: RO1_31420.
  UMP <=> Uridine. UTP + Uridine <=> UDP + UMP (R00967). Catalysed by uridine kinase: RO1_12620, RO1_39280.
  UMP <=> Uridine. GTP + Uridine <=> GDP + UMP (R00968, EC 2.7.1.48). Catalysed by uridine kinase: RO1_12620, RO1_39280.
  UMP <=> Uridine. ITP + Uridine <=> IDP + UMP (R00970). Catalysed by uridine kinase: RO1_12620, RO1_39280.
  UMP <=> Uridine. dGTP + Uridine <=> dGDP + UMP (R01880). Catalysed by uridine kinase: RO1_12620, RO1_39280.
  UMP <=> Uridine. dTTP + Uridine <=> dTDP + UMP (R02097). Catalysed by uridine kinase: RO1_12620, RO1_39280.
  UMP <=> Uridine. dCTP + Uridine <=> dCDP + UMP (R02327). Catalysed by uridine kinase: RO1_12620, RO1_39280.
  UMP <=> Uridine. dUTP + Uridine <=> dUDP + UMP (R02332). Catalysed by uridine kinase: RO1_12620, RO1_39280.
  Thiamin diphosphate <=> Thiamin monophosphate. Thiamin diphosphate + H2O <=> Thiamin monophosphate + Orthophosphate (R00615, EC 3.6.1.-). Catalysed by ribosome biogenesis GTPase / thiamine phosphate phosphatase: RO1_39450.
  Thiamin diphosphate <=> Thiamin triphosphate. Thiamin diphosphate + ADP <=> Thiamin triphosphate + AMP (R11319, EC 2.7.4.3). Catalysed by adenylate kinase: RO1_02100.
  Inositol 1-phosphate <=> myo-Inositol. Inositol 1-phosphate + H2O <=> myo-Inositol + Orthophosphate (R01185, EC 3.1.3.25). Catalysed by myo-inositol-1(or 4)-monophosphatase: RO1_26250.
  meso-2,6-Diaminoheptanedioate <=> UDP-N-acetylmuramoyl-L-alanyl-gamma-D-glutamyl-meso-2,6-diaminopimelate. ATP + UDP-N-acetylmuramoyl-L-alanyl-D-glutamate + meso-2,6-Diaminoheptanedioate <=> ADP + Orthophosphate + UDP-N-acetylmuramoyl-L-alanyl-gamma-D-glutamyl-meso-2,6-diaminopimelate (R02788, EC 6.3.2.13). Catalysed by UDP-N-acetylmuramoyl-L-alanyl-D-glutamate--2,6-diaminopimelate ligase: RO1_39360.
  UDP-N-acetylmuramoyl-L-alanyl-gamma-D-glutamyl-meso-2,6-diaminopimelate <=> UDP-N-acetylmuramoyl-L-alanyl-D-glutamyl-6-carboxy-L-lysyl-D-alanyl-D-alanine. ATP + UDP-N-acetylmuramoyl-L-alanyl-gamma-D-glutamyl-meso-2,6-diaminopimelate + D-Alanyl-D-alanine <=> ADP + Orthophosphate + UDP-N-acetylmuramoyl-L-alanyl-D-glutamyl-6-carboxy-L-lysyl-D-alanyl-D-alanine (R04617, EC 6.3.2.10). Catalysed by UDP-N-acetylmuramoyl-tripeptide--D-alanyl-D-alanine ligase: RO1_38170.
  UDP-N-acetylmuramoyl-L-alanyl-D-glutamyl-6-carboxy-L-lysyl-D-alanyl-D-alanine <=> Undecaprenyl-diphospho-N-acetylmuramoyl-L-alanyl-D-glutamyl-meso-2,6-diaminopimeloyl-D-alanyl-D-alanine. UDP-N-acetylmuramoyl-L-alanyl-D-glutamyl-6-carboxy-L-lysyl-D-alanyl-D-alanine + di-trans,poly-cis-Undecaprenyl phosphate <=> UMP + Undecaprenyl-diphospho-N-acetylmuramoyl-L-alanyl-D-glutamyl-meso-2,6-diaminopimeloyl-D-alanyl-D-alanine (R05630, EC 2.7.8.13). Catalysed by phospho-N-acetylmuramoyl-pentapeptide-transferase: RO1_11510.
  Undecaprenyl-diphospho-N-acetylmuramoyl-L-alanyl-D-glutamyl-meso-2,6-diaminopimeloyl-D-alanyl-D-alanine <=> Undecaprenyl-diphospho-N-acetylmuramoyl-(N-acetylglucosamine)-L-alanyl-D-glutamyl-meso-2,6-diaminopimeloyl-D-alanyl-D-alanine. Undecaprenyl-diphospho-N-acetylmuramoyl-L-alanyl-D-glutamyl-meso-2,6-diaminopimeloyl-D-alanyl-D-alanine + UDP-N-acetyl-alpha-D-glucosamine <=> Undecaprenyl-diphospho-N-acetylmuramoyl-(N-acetylglucosamine)-L-alanyl-D-glutamyl-meso-2,6-diaminopimeloyl-D-alanyl-D-alanine + UDP (R05032, EC 2.4.1.227). Catalysed by UDP-N-acetylglucosamine--N-acetylmuramyl-(pentapeptide) pyrophosphoryl-undecaprenol N-acetylglucosamine transferase: RO1_32160.
  Sucrose <=> D-Glucose + D-Fructose. Sucrose + H2O <=> D-Fructose + D-Glucose (R00801, EC 3.2.1.10, 3.2.1.20). Catalysed by oligo-1,6-glucosidase: RO1_09750, RO1_25660, RO1_31270; alpha-glucosidase: RO1_36620.
  Sucrose <=> D-Glucose 1-phosphate. Sucrose + Orthophosphate <=> D-Fructose + D-Glucose 1-phosphate (R00803, EC 2.4.1.7). Catalysed by sucrose phosphorylase: RO1_31240.
  Cellobiose <=> D-Glucose. Cellobiose + H2O <=> 2 D-Glucose (R00306, EC 3.2.1.21). Catalysed by beta-glucosidase: RO1_03390, RO1_03610, RO1_07030, RO1_07090, RO1_07100, RO1_10350, RO1_19090, RO1_24560, RO1_26300, RO1_35910, RO1_35980, RO1_36000, RO1_36010, RO1_41100, RO1_41110, RO1_41410; beta-glucosidase: RO1_18130.
  Cellobiose <=> D-Glucose 1-phosphate. Cellobiose + Orthophosphate <=> D-Glucose 1-phosphate + D-Glucose (R00952, EC 2.4.1.20). Catalysed by cellobiose phosphorylase: RO1_02960, RO1_08800.
  Cellulose <=> Cellodextrin. Cellulose + H2O <=> Cellulose + Cellodextrin (R11307, EC 3.2.1.4). Catalysed by endoglucanase: RO1_39790.
  Cellodextrin <=> Cellobiose. Cellodextrin + (n-2) H2O <=> (n-2) D-Glucose + Cellobiose (R02887, EC 3.2.1.21). Catalysed by beta-glucosidase: RO1_03390, RO1_03610, RO1_07030, RO1_07090, RO1_07100, RO1_10350, RO1_19090, RO1_24560, RO1_26300, RO1_35910, RO1_35980, RO1_36000, RO1_36010, RO1_41100, RO1_41110, RO1_41410; beta-glucosidase: RO1_18130.
  Cellodextrin <=> Cellobiose (R11308, EC 3.2.1.4). Catalysed by endoglucanase: RO1_39790.
  beta-D-Glucoside <=> D-Glucose. beta-D-Glucoside + H2O <=> D-Glucose + ROH (R03527, EC 3.2.1.21). Catalysed by beta-glucosidase: RO1_03390, RO1_03610, RO1_07030, RO1_07090, RO1_07100, RO1_10350, RO1_19090, RO1_24560, RO1_26300, RO1_35910, RO1_35980, RO1_36000, RO1_36010, RO1_41100, RO1_41110, RO1_41410; beta-glucosidase: RO1_18130.
  L-Xylulose <=> L-Xylulose 1-phosphate. ATP + L-Xylulose <=> ADP + L-Xylulose 1-phosphate (R01902, EC 2.7.1.5). Catalysed by rhamnulokinase: RO1_03550.
  L-Xylulose 1-phosphate <=> Glycolaldehyde. L-Xylulose 1-phosphate <=> Glycerone phosphate + Glycolaldehyde (R01785, EC 4.1.2.19). Catalysed by rhamnulose-1-phosphate aldolase: RO1_03570.
  L-Arabinose <=> L-Ribulose (R01761, EC 5.3.1.4). Catalysed by L-arabinose isomerase: RO1_27560.
  O-Succinyl-L-homoserine <=> 2-Oxobutanoate. O-Succinyl-L-homoserine + H2O <=> 2-Oxobutanoate + Succinate + Ammonia (R00999, EC 2.5.1.48). Catalysed by cystathionine gamma-synthase: RO1_07660.
  O-Succinyl-L-homoserine <=> L-Homocysteine. O-Succinyl-L-homoserine + Hydrogen sulfide <=> L-Homocysteine + Succinate (R01288, EC 2.5.1.48). Catalysed by cystathionine gamma-synthase: RO1_07660.
  Nicotinate D-ribonucleotide <=> Nicotinate. Nicotinate D-ribonucleotide + Diphosphate + ADP + Orthophosphate <=> Nicotinate + 5-Phospho-alpha-D-ribose 1-diphosphate + ATP + H2O + H+ (R01724, EC 6.3.4.21). Catalysed by nicotinate phosphoribosyltransferase: RO1_39820.
  Nicotinate D-ribonucleotide <=> Deamino-NAD+. Deamino-NAD+ + H2O <=> AMP + Nicotinate D-ribonucleotide (R03004, EC 3.6.1.22). Catalysed by NAD+ diphosphatase: RO1_05000.
  Nicotinate D-ribonucleotide <=> Nicotinate D-ribonucleoside. Nicotinate D-ribonucleotide + H2O <=> Nicotinate D-ribonucleoside + Orthophosphate (R03346, EC 3.1.3.5). Catalysed by 5'/3'-nucleotidase: RO1_31700; 5'-nucleotidase / UDP-sugar diphosphatase: RO1_31790.
  Nicotinate D-ribonucleoside <=> Nicotinate. Nicotinate D-ribonucleoside + Orthophosphate <=> Nicotinate + alpha-D-Ribose 1-phosphate + H+ (R02295, EC 2.4.2.1). Catalysed by purine-nucleoside phosphorylase: RO1_10910.
  NAD+ <=> NADP+. ATP + NAD+ <=> ADP + NADP+ (R00104, EC 2.7.1.23). Catalysed by NAD+ kinase: RO1_12480.
  NAD+ <=> Nicotinamide. NAD+ + Histone N6-acetyl-L-lysine + H2O <=> Nicotinamide + Histone-L-lysine + O-Acetyl-ADP-ribose + H+ (R10633, EC 2.3.1.286). Catalysed by NAD-dependent protein deacetylase/lipoamidase: RO1_31120.
  NAD+ <=> Nicotinamide. NAD+ + Protein N6-acetyl-L-lysine + H2O <=> Nicotinamide + Protein lysine + O-Acetyl-ADP-ribose + H+ (R10634, EC 2.3.1.286). Catalysed by NAD-dependent protein deacetylase/lipoamidase: RO1_31120.
  dGDP <=> dGTP. dGTP + Pyruvate <=> dGDP + Phosphoenolpyruvate (R01858, EC 2.7.1.40). Catalysed by pyruvate kinase: RO1_02930.
  dGDP <=> dGMP. ATP + dGMP <=> ADP + dGDP (R02090, EC 2.7.4.8). Catalysed by guanylate kinase: RO1_13930, RO1_30790.
  dCDP <=> dCMP. ATP + dCMP <=> ADP + dCDP (R01665, EC 2.7.4.25). Catalysed by CMP/dCMP kinase: RO1_14400, RO1_15570.
  1,4-beta-D-Mannan <=> D-Mannose. 1,4-beta-D-Mannan + (n-1) H2O <=> n D-Mannose (R01332, EC 3.2.1.78). Catalysed by mannan endo-1,4-beta-mannosidase: RO1_41120.
  L-Alanine <=> D-Alanine (R00401, EC 5.1.1.1). Catalysed by alanine racemase: RO1_14990.
  Indole <=> L-Tryptophan. L-Serine + Indole <=> L-Tryptophan + H2O (R00674, EC 4.2.1.20). Catalysed by tryptophan synthase alpha chain: RO1_10740; tryptophan synthase beta chain: RO1_10730; tryptophan synthase beta chain: RO1_08030.
  O-Phospho-L-serine <=> L-Cysteine. O-Phospho-L-serine + Hydrogen sulfide <=> L-Cysteine + Orthophosphate (R07274, EC 2.5.1.47). Catalysed by cysteine synthase: RO1_42310.
  Thymine <=> Thymidine. Thymidine + Orthophosphate <=> Thymine + 2-Deoxy-D-ribose 1-phosphate (R01570, EC 2.4.2.2). Catalysed by pyrimidine-nucleoside phosphorylase: RO1_14760.
  dTTP <=> dTMP. dTTP + H2O <=> dTMP + Diphosphate (R11323, EC 3.6.1.-). Catalysed by nucleoside triphosphate pyrophosphatase: RO1_04590.
  Thymidine <=> dTMP. dTMP + H2O <=> Thymidine + Orthophosphate (R01569, EC 3.1.3.5). Catalysed by 5'/3'-nucleotidase: RO1_31700; 5'-nucleotidase / UDP-sugar diphosphatase: RO1_31790.
  7,8-Diaminononanoate <=> 8-Amino-7-(carboxyamino)nonanoate. 7,8-Diaminononanoate + CO2 <=> 8-Amino-7-(carboxyamino)nonanoate (R12933, EC 6.3.3.3). Catalysed by dethiobiotin synthetase: RO1_00480.
  Biotin <=> Biotinyl-5'-AMP. ATP + Biotin <=> Diphosphate + Biotinyl-5'-AMP (R01074, EC 6.3.4.15). Catalysed by BirA family transcriptional regulator, biotin operon repressor / biotin---[acetyl-CoA-carboxylase] ligase: RO1_32930.
  Biotinyl-5'-AMP <=> Holo-[carboxylase]. Biotinyl-5'-AMP + Apo-[carboxylase] <=> AMP + Holo-[carboxylase] (R05145, EC 6.3.4.15). Catalysed by BirA family transcriptional regulator, biotin operon repressor / biotin---[acetyl-CoA-carboxylase] ligase: RO1_32930.
  Urea <=> Urea-1-carboxylate. ATP + Urea + HCO3- <=> ADP + Orthophosphate + Urea-1-carboxylate (R00774, EC 6.3.4.6). Catalysed by urea/guanidine carboxylase: RO1_30980.
  Urea-1-carboxylate <=> CO2. Urea-1-carboxylate + H2O <=> 2 CO2 + 2 Ammonia (R00005, EC 3.5.1.54). Catalysed by allophanate hydrolase: RO1_30990.
  HCO3- <=> CO2. HCO3- + H+ <=> CO2 + H2O (R10092, EC 4.2.1.1). Catalysed by carbonic anhydrase: RO1_36110.
  Starch <=> Dextrin. Starch <=> Dextrin + Maltose (R02112, EC 3.2.1.1, 3.2.1.133). Catalysed by alpha-amylase: RO1_25110; cyclomaltodextrinase / maltogenic alpha-amylase / neopullulanase: RO1_21230, RO1_30550.
  Cyclomaltodextrin <=> Maltodextrin. Cyclomaltodextrin + H2O <=> Maltodextrin (R03122, EC 3.2.1.54). Catalysed by cyclomaltodextrinase / maltogenic alpha-amylase / neopullulanase: RO1_21230, RO1_30550.
  Maltodextrin <=> Maltose. Maltodextrin + H2O <=> Maltose (R11262, EC 3.2.1.1, 3.2.1.133). Catalysed by alpha-amylase: RO1_25110; cyclomaltodextrinase / maltogenic alpha-amylase / neopullulanase: RO1_21230, RO1_30550.
  Maltose <=> D-Glucose. Maltose + H2O <=> 2 D-Glucose (R00028, EC 3.2.1.20). Catalysed by alpha-glucosidase: RO1_36620.
  Maltose <=> D-Glucose. Amylose + n D-Glucose <=> n Maltose (R05196, EC 2.4.1.25). Catalysed by 4-alpha-glucanotransferase: RO1_10860, RO1_25150.
  S-Adenosyl-L-homocysteine <=> S-Inosyl-L-homocysteine. S-Adenosyl-L-homocysteine + H2O <=> S-Inosyl-L-homocysteine + Ammonia (R00193, EC 3.5.4.28). Catalysed by 5-methylthioadenosine/S-adenosylhomocysteine deaminase: RO1_10920.
  Tetrahydrobiopterin <=> 7,8-Dihydrobiopterin. Tetrahydrobiopterin + NADP+ <=> 7,8-Dihydrobiopterin + NADPH + H+ (R11765, EC 1.5.1.3). Catalysed by dihydrofolate reductase: RO1_17140.
  Naringenin 7-O-beta-D-glucoside <=> Naringin. Naringin + H2O <=> Naringenin 7-O-beta-D-glucoside + beta-L-Rhamnose (R13064, EC 3.2.1.40). Catalysed by alpha-L-rhamnosidase: RO1_07080, RO1_35930, RO1_35950.
  Naringenin <=> Naringenin 7-O-beta-D-glucoside. Naringenin 7-O-beta-D-glucoside + H2O <=> Naringenin + beta-D-Glucose (R13081, EC 3.2.1.21). Catalysed by beta-glucosidase: RO1_03390, RO1_03610, RO1_07030, RO1_07090, RO1_07100, RO1_10350, RO1_19090, RO1_24560, RO1_26300, RO1_35910, RO1_35980, RO1_36000, RO1_36010, RO1_41100, RO1_41110, RO1_41410; beta-glucosidase: RO1_18130.
  (S)-4-Hydroxymandelonitrile <=> Dhurrin. Dhurrin + H2O <=> (S)-4-Hydroxymandelonitrile + beta-D-Glucose (R10035, EC 3.2.1.21). Catalysed by beta-glucosidase: RO1_03390, RO1_03610, RO1_07030, RO1_07090, RO1_07100, RO1_10350, RO1_19090, RO1_24560, RO1_26300, RO1_35910, RO1_35980, RO1_36000, RO1_36010, RO1_41100, RO1_41110, RO1_41410; beta-glucosidase: RO1_18130.
  Reduced FMN <=> Prenylated FMNH2. Dimethylallyl phosphate + Reduced FMN <=> Prenylated FMNH2 + Orthophosphate (R11225, EC 2.5.1.129). Catalysed by flavin prenyltransferase: RO1_26810.
  Molybdoenzyme molybdenum cofactor <=> Guanylyl molybdenum cofactor. Molybdoenzyme molybdenum cofactor + GTP <=> Guanylyl molybdenum cofactor + Diphosphate (R11581, EC 2.7.7.77). Catalysed by molybdenum cofactor guanylyltransferase: RO1_30770.
  Propanoate <=> Propanoyl phosphate. ATP + Propanoate <=> ADP + Propanoyl phosphate (R01353, EC 2.7.2.1). Catalysed by acetate kinase: RO1_22690.
  D-Tagatose 6-phosphate <=> D-Tagatose 1,6-bisphosphate. D-Tagatose 6-phosphate + ATP <=> D-Tagatose 1,6-bisphosphate + ADP (R03236, EC 2.7.1.11). Catalysed by 6-phosphofructokinase 1: RO1_25700; ATP-dependent phosphofructokinase / diphosphate-dependent phosphofructokinase: RO1_01220, RO1_04120.
  D-Tagatose 6-phosphate <=> D-Tagatose 1,6-bisphosphate. CTP + D-Tagatose 6-phosphate <=> CDP + D-Tagatose 1,6-bisphosphate (R03237, EC 2.7.1.11). Catalysed by 6-phosphofructokinase 1: RO1_25700.

This pathway is Metabolic pathways - Roseburia intestinalis XB6B4.
KEGG pathway rix01100
